Transport, extracellular in an organism or community that the file does not name
Subsystem of GCF_009874145.1 (pascalaldo/bigg_models_data), a genome-scale metabolic model of an organism or community that the file does not name. It holds 29 reactions and 51 genes.
The model file names no subsystems; reactions are grouped by the subsystem or pathway that their identifiers have in BiGG, VMH, KEGG or MetaCyc, so a group may be only a fragment of its pathway.

reaction | equation | compartment | EC | gene rule | PMID
Acetaldehyde reversible transport | Acetaldehyde [extracellular space] <-> Acetaldehyde [cytosol] | several | - | none (spontaneous) | -
N-acetyl-D-mannosamine transport via PTS | N-Acetyl-D-mannosamine [extracellular space] + Phosphoenolpyruvate [cytosol] -> N-Acetyl-D-mannosamine 6-phosphate [cytosol] + Pyruvate [cytosol] | several | - | CLOINNGCF_009874145_08555 or (CLOINNGCF_009874145_08470 and CLOINNGCF_009874145_12105) | -
N-acetylneuraminate proton symport | N-Acetylneuraminate [extracellular space] + H+ [extracellular space] -> N-Acetylneuraminate [cytosol] + H+ [cytosol] | several | - | CLOINNGCF_009874145_20550 | -
L alanine reversible transport via proton symport | L-Alanine [extracellular space] + H+ [extracellular space] -> L-Alanine [cytosol] + H+ [cytosol] | several | - | CLOINNGCF_009874145_03215 or CLOINNGCF_009874145_21570 | -
Alanine-Sodium symporter | L-Alanine [extracellular space] + Sodium [extracellular space] -> L-Alanine [cytosol] + Sodium [cytosol] | several | - | CLOINNGCF_009874145_03215 or CLOINNGCF_009874145_21570 | -
Biotin uptake | Biotin [extracellular space] + H+ [extracellular space] -> Biotin [cytosol] + H+ [cytosol] | several | - | CLOINNGCF_009874145_11320 | -
Benzoate transport (diffusion) | Benzoate [extracellular space] <-> Benzoate [cytosol] | several | - | none (spontaneous) | -
CO2 transporter via diffusion | CO2 [extracellular space] <-> CO2 [cytosol] | several | - | none (spontaneous) | -
Deoxycytidine transport in via proton symport | Deoxycytidine [extracellular space] + H+ [extracellular space] -> Deoxycytidine [cytosol] + H+ [cytosol] | several | - | - | -
Deoxyribose transport via ABC system | ATP [cytosol] + Deoxyribose [extracellular space] + H2O [cytosol] -> ADP [cytosol] + Deoxyribose [cytosol] + H+ [cytosol] + Phosphate [cytosol] | several | - | CLOINNGCF_009874145_16165 and CLOINNGCF_009874145_18305 | -
Iron  II  transport | Fe2+ [extracellular space] -> Fe2+ [cytosol] | several | - | CLOINNGCF_009874145_00205 or CLOINNGCF_009874145_00210 or CLOINNGCF_009874145_03200 or CLOINNGCF_009874145_06880 or CLOINNGCF_009874145_07465 or CLOINNGCF_009874145_08585 or CLOINNGCF_009874145_08590 or CLOINNGCF_009874145_08595 or CLOINNGCF_009874145_19555 | -
Fructose transport via PEP:Pyr PTS (f6p generating) | D-Fructose [extracellular space] + Phosphoenolpyruvate [cytosol] -> D-Fructose 6-phosphate [cytosol] + Pyruvate [cytosol] | several | - | CLOINNGCF_009874145_13305 or (CLOINNGCF_009874145_11560 and CLOINNGCF_009874145_11565) or (CLOINNGCF_009874145_18225 and CLOINNGCF_009874145_18230) or (CLOINNGCF_009874145_03615 and CLOINNGCF_009874145_03620 and CLOINNGCF_009874145_06920) or (CLOINNGCF_009874145_05485 and CLOINNGCF_009874145_06245 and CLOINNGCF_009874145_12750) or (CLOINNGCF_009874145_00485 and CLOINNGCF_009874145_00490 and CLOINNGCF_009874145_00495 and CLOINNGCF_009874145_00505) or (CLOINNGCF_009874145_07710 and CLOINNGCF_009874145_10400 and CLOINNGCF_009874145_13775 and CLOINNGCF_009874145_20750) or (CLOINNGCF_009874145_09845 and CLOINNGCF_009874145_10500 and CLOINNGCF_009874145_15490 and CLOINNGCF_009874145_17255) | -
Glycine reversible transport via proton symport | Glycine [extracellular space] + H+ [extracellular space] -> Glycine [cytosol] + H+ [cytosol] | several | - | CLOINNGCF_009874145_03215 | -
Guanine transport | Guanine [extracellular space] <-> Guanine [cytosol] | several | - | CLOINNGCF_009874145_04275 | -
Guanine reversible transport via proton symport | Guanine [extracellular space] + H+ [extracellular space] -> Guanine [cytosol] + H+ [cytosol] | several | - | CLOINNGCF_009874145_17160 | -
H2O transport via diffusion | H2O [extracellular space] <-> H2O [cytosol] | several | - | none (spontaneous) | -
Hypoxanthine reversible transport via proton symport | H+ [extracellular space] + Hypoxanthine [extracellular space] -> H+ [cytosol] + Hypoxanthine [cytosol] | several | - | CLOINNGCF_009874145_17160 | -
Potassium reversible transport  via proton symport | H+ [extracellular space] + Potassium [extracellular space] -> H+ [cytosol] + Potassium [cytosol] | several | - | CLOINNGCF_009874145_21140 | -
Maltose transport in via proton symport | H+ [extracellular space] + Maltose [extracellular space] -> H+ [cytosol] + Maltose [cytosol] | several | - | CLOINNGCF_009874145_20550 | -
D mannose transport in via proton symport | H+ [extracellular space] + D-Mannose [extracellular space] -> H+ [cytosol] + D-Mannose [cytosol] | several | - | CLOINNGCF_009874145_20550 | -
Ammonia reversible transport | Ammonium [extracellular space] <-> Ammonium [cytosol] | several | - | CLOINNGCF_009874145_16355 | -
Heme transport | Protoheme [extracellular space] <-> Protoheme [cytosol] | several | - | CLOINNGCF_009874145_18465 | -
Spermidine transport in via proton antiport | H+ [extracellular space] + Spermidine [cytosol] -> H+ [cytosol] + Spermidine [extracellular space] | several | - | CLOINNGCF_009874145_05920 | -
Sucrose transport in via proton symport | H+ [extracellular space] + Sucrose [extracellular space] -> H+ [cytosol] + Sucrose [cytosol] | several | - | CLOINNGCF_009874145_20550 | -
Thymine reversible transport via facilated diffusion | Thymine [extracellular space] <-> Thymine [cytosol] | several | - | CLOINNGCF_009874145_04275 | -
Uracil transport via facilated diffusion | Uracil [extracellular space] <-> Uracil [cytosol] | several | - | CLOINNGCF_009874145_04275 | -
D xylose reversible transport | D-Xylose [extracellular space] <-> D-Xylose [cytosol] | several | - | CLOINNGCF_009874145_09970 and CLOINNGCF_009874145_10565 and CLOINNGCF_009874145_17625 and CLOINNGCF_009874145_17630 | -
Boundary reactions, extracellular space, both ways: L-Arabinose.
Boundary reactions, cytosol, both ways: D-Aspartate.